Gut microbiome atlas model msp_0097: Steroid hormone biosynthesis
Organism: Paraprevotella xylaniphila (metagenomic species pangenome msp_0097)
8 reactions.
The model file names no subsystems; reactions are grouped by the subsystem or pathway that their identifiers have in BiGG, VMH, KEGG or MetaCyc, so a group may be only a fragment of its pathway.

1. Testosterone:NAD+ oxidoreductase, EC 1.1.1.51, 1.1.1.63, 1.1.1.239
   NADH + H+ + Androstenedione -> NAD + Testosterone  (cytosol)

2. Estrone 3-sulfate sulfohydrolase, EC 3.1.6.1
   H2O + Estrone 3-sulfate -> Sulfate + H+ + Estrone  (cytosol)

3. Estradiol-17beta:NAD+ 17-oxidoreductase, EC 1.1.1.51, 1.1.1.62
   NADH + H+ + Estrone -> NAD + Estradiol  (cytosol)

4. Estradiol-17beta:NADP+ 17-oxidoreductase, EC 1.1.1.51, 1.1.1.62
   NADPH + H+ + Estrone -> NADP + Estradiol  (cytosol)

5. Estriol:NAD+ 17-oxidoreductase, EC 1.1.1.62
   NADH + H+ + 16alpha-Hydroxyestrone -> NAD + Estriol  (cytosol)

6. Estriol:NADP+ 17-oxidoreductase, EC 1.1.1.62
   NADP + Estriol <-> NADPH + H+ + 16alpha-Hydroxyestrone  (cytosol)

7. 11beta,17beta-dihydroxy-4-androsten-3-one:NAD+ 17-oxidoreductase, EC 1.1.1.62
   NADH + H+ + 4-Androsten-11beta-ol-3,17-dione -> NAD + 11beta-Hydroxytestosterone  (cytosol)

8. 11beta,17beta-dihydroxy-4-androsten-3-one:NADP+ 17-oxidoreductase, EC 1.1.1.62
   NADP + 11beta-Hydroxytestosterone <-> NADPH + H+ + 4-Androsten-11beta-ol-3,17-dione  (cytosol)